KBase model GCF_001442535.1: Amino sugar and nucleotide sugar metabolism
Organism: Lysobacter antibioticus
12 reactions and 15 genes.
The model file names no subsystems; reactions are grouped by the subsystem or pathway that their identifiers have in BiGG, VMH, KEGG or MetaCyc, so a group may be only a fragment of its pathway.

1. N-Acetyl-D-glucosamine-6-phosphate amidohydrolase (rxn01484_c0), EC 3.5.1.25
   H2O + N-Acetyl-D-glucosamine 6-phosphate <-> Acetate + D-Glucosamine phosphate  (cytosol)
   Genes: GLA29479_RS02110 and GLA29479_RS02630
   KEGG R02059

2. D-glucosamine-6-phosphate aminohydrolase (ketol isomerizing) (rxn00552_c0), EC 3.5.99.6
   H2O + D-Glucosamine phosphate -> NH3 + D-fructose-6-phosphate  (cytosol)
   Genes: GLA29479_RS02115
   KEGG R00765

3. D-Glucosamine 1-phosphate 1,6-phosphomutase (rxn01485_c0), EC 5.4.2.10
   D-Glucosamine1-phosphate <-> D-Glucosamine phosphate  (cytosol)
   Genes: GLA29479_RS00845
   KEGG R02060

4. UDP-N-acetylmuramate:NADP+ oxidoreductase (rxn02285_c0), EC 1.1.1.158, 1.3.1.98
   NADP + UDP-MurNAc <-> NADPH + H+ + UDP-N-acetylglucosamine enolpyruvate  (cytosol)
   Genes: GLA29479_RS20500
   KEGG R03192

5. Phosphoenolpyruvate:UDP-N-acetyl-D-glucosamine 1-carboxyvinyl-transferase (rxn00461_c0), EC 2.5.1.7
   UDP-N-acetylglucosamine + Phosphoenolpyruvate <-> Phosphate + UDP-N-acetylglucosamine enolpyruvate  (cytosol)
   Genes: GLA29479_RS03035
   KEGG R00660

6. chitobiose N-acetylglucosaminohydrolase (rxn00016_c0), EC 3.2.1.52
   H2O + Chitobiose -> 2 N-Acetyl-D-glucosamine  (cytosol)
   Genes: GLA29479_RS08040 and GLA29479_RS02250
   KEGG R00022

7. Acetyl-CoA:D-glucosamine-1-phosphate N-acetyltransferase (rxn03638_c0), EC 2.3.1.157
   Acetyl-CoA + D-Glucosamine1-phosphate -> CoA + H+ + N-Acetyl-D-glucosamine1-phosphate  (cytosol)
   Genes: GLA29479_RS10220
   KEGG R05332

8. UTP:N-acetyl-alpha-D-glucosamine-1-phosphate uridylyltransferase (rxn00293_c0), EC 2.7.7.23
   UTP + N-Acetyl-D-glucosamine1-phosphate <-> PPi + UDP-N-acetylglucosamine  (cytosol)
   Genes: GLA29479_RS10220
   KEGG R00416

9. UDP-N-acetyl-D-glucosamine 2-epimerase (rxn00292_c0), EC 3.2.1.183, 5.1.3.14
   H2O + UDP-N-acetylglucosamine -> UDP + N-Acetyl-D-mannosamine  (cytosol)
   Genes: GLA29479_RS10650
   KEGG R00414

10. UDP-N-acetyl-D-glucosamine 4-epimerase (rxn00295_c0), EC 5.1.3.2, 5.1.3.7
   UDP-N-acetylglucosamine <-> UDP-N-acetyl-D-galactosamine  (cytosol)
   Genes: GLA29479_RS09165 and GLA29479_RS07055 and GLA29479_RS02590 and GLA29479_RS13140
   KEGG R00418

11. UDP-N-acetyl-D-glucosamine 2-epimerase (rxn00297_c0), EC 5.1.3.14
   UDP-N-acetylglucosamine <-> UDP-N-acetyl-D-mannosamine  (cytosol)
   Genes: GLA29479_RS10650
   KEGG R00420

12. UDP-N-acetyl-D-mannosamine:NAD+ 1-oxidoreductase (rxn02377_c0), EC 1.1.1.-, 1.1.1.336
   H2O + 2 NAD + UDP-N-acetyl-D-mannosamine <-> 2 NADH + 3 H+ + UDP-N-acetyl-D-mannosaminouronate  (cytosol)
   Genes: GLA29479_RS10655
   KEGG R03317

Genes: GLA29479_RS10650, GLA29479_RS09165, GLA29479_RS07055, GLA29479_RS02590, GLA29479_RS13140, GLA29479_RS02110, GLA29479_RS02630, GLA29479_RS10655, GLA29479_RS02115, GLA29479_RS20500, GLA29479_RS03035, GLA29479_RS08040, GLA29479_RS02250, GLA29479_RS10220, GLA29479_RS00845